One subsystem of Path2Models BMID000000142360, a genome-scale metabolic model of Bacillus cereus FRI-35: 9 reactions and 5 genes.
The model assigns no subsystems; reactions are grouped by the KEGG pathway of their KEGG reaction, so a group may be only a fragment of its pathway. Arrows are two-way because the pipeline did not curate directions.

1. ATP:pyridoxal 5'-phosphotransferase, EC 2.7.1.35
   H(+) + pyridoxamine 5'-phosphate(1-) + ADP ⇌ ATP + pyridoxaminium(1+)  (intracellular)
   Genes: BCK_08290

2. pyridoxamine-5'-phosphate phosphohydrolase, EC 3.1.3.74
   H2O + pyridoxamine 5'-phosphate(1-) ⇌ pyridoxaminium(1+) + phosphate  (intracellular)
   Genes: BCK_08290

3. ATP:pyridoxine 5'-phosphotransferase, EC 2.7.1.-, 2.7.1.35
   H(+) + pyridoxine 5'-phosphate(2-) + ADP ⇌ ATP + pyridoxine  (intracellular)
   Genes: BCK_08290

4. pyridoxine-5'-phosphate phosphohydrolase, EC 3.1.3.74
   H2O + pyridoxine 5'-phosphate(2-) ⇌ pyridoxine + phosphate  (intracellular)
   Genes: BCK_08290

5. O-Phospho-4-hydroxy-L-threonine phospho-lyase (adding water), EC 4.2.3.1
   H2O + 4-(phosphonooxy)-L-threonine ⇌ 4-hydroxy-L-threonine + phosphate  (intracellular)
   Genes: BCK_24695

6. O-Phospho-4-hydroxy-L-threonine:2-oxoglutarate aminotransferase, EC 2.6.1.52
   2-oxoglutarate + 4-(phosphonooxy)-L-threonine ⇌ (R)-3-hydroxy-2-oxo-4-(phosphonatoooxy)butanoate + L-glutamate  (intracellular)
   Genes: BCK_18755

7. Pyridoxal 5-phosphate synthase, EC 4.3.3.6
   H(+) + pyridoxal 5'-phosphate + 3 H2O + L-glutamate + phosphate ⇌ D-ribulose 5-phosphate(2-) + L-glutamine zwitterion + D-glyceraldehyde 3-phosphate  (intracellular)
   Genes: BCK_07795 or BCK_07800

8. ATP:pyridoxal 5'-phosphotransferase, EC 2.7.1.35
   H(+) + pyridoxal 5'-phosphate + ADP ⇌ ATP + pyridoxal  (intracellular)
   Genes: BCK_08290

9. pyridoxal-5'-phosphate phosphohydrolase, EC 3.1.3.74
   pyridoxal + phosphate ⇌ pyridoxal 5'-phosphate + H2O  (intracellular)
   Genes: BCK_08290

Genes: BCK_07795, BCK_07800, BCK_08290, BCK_24695, BCK_18755

Subsystem: Vitamin B6 metabolism